Model Exported from COBRA Toolbox (emilpaulitz/PCM): MetaCyc:photorespiration I
Organism: an organism or community that the file does not name
3 reactions and 9 genes.

1. GCEA kinase, EC 2.7.1.31
   Adenosine 5-triphosphate + Glycerate → Adenosine 5-diphosphate + H+, proton + 3-Phosphoglycerate  (chloroplast)

2. RuBisCO, EC 4.1.1.39
   O2, oxygen + Ribulose 1,5-bisphosphate + 3 rubisco carboxylation/oxygenation constraint → 2 H+, proton + 3-Phosphoglycerate + 2-Phosphoglycolate  (chloroplast)
   Genes: ((lcl_NC_035434.2_prot_XP_035835866.1_1343 or lcl_NC_035443.2_prot_XP_035835821.1_2376 or rbcL_GeneID:4055709_ribulose) and At1g67090) or ((lcl_NC_035434.2_prot_XP_035835866.1_1343 or lcl_NC_035443.2_prot_XP_035835821.1_2376 or rbcL_GeneID:4055709_ribulose) and At5g38410) or ((lcl_NC_035434.2_prot_XP_035835866.1_1343 or lcl_NC_035443.2_prot_XP_035835821.1_2376 or rbcL_GeneID:4055709_ribulose) and At5g38420) or ((lcl_NC_035434.2_prot_XP_035835866.1_1343 or lcl_NC_035443.2_prot_XP_035835821.1_2376 or rbcL_GeneID:4055709_ribulose) and At5g38430)

3. 2-phosphoglycolate phosphohydrolase, EC 3.1.3.18
   H2O, water + 2-Phosphoglycolate → Orthophosphate + Glycolate  (chloroplast)
   Genes: LOC110940699 or lcl_NC_035437.2_prot_XP_022037946.1_1394